Glycine, serine and threonine metabolism in Planococcus kocurii
Subsystem of KBase model GCF_001465835.2, a genome-scale metabolic model of Planococcus kocurii. It holds 22 reactions and 28 genes.
The model file names no subsystems; reactions are grouped by the subsystem or pathway that their identifiers have in BiGG, VMH, KEGG or MetaCyc, so a group may be only a fragment of its pathway.

- ATP + L-Aspartate <=> ADP + 4-Phospho-L-aspartate in the cytosol. ATP:L-aspartate 4-phosphotransferase (EC 2.7.2.4), encoded by AUO94_RS01955 and AUO94_RS13300.
- NADPH + H+ + 4-Phospho-L-aspartate => NADP + Phosphate + L-Aspartate4-semialdehyde in the cytosol. L-Aspartate-4-semialdehyde:NADP+ oxidoreductase (phosphorylating) (EC 1.2.1.11), encoded by AUO94_RS14850.
- NAD + L-Homoserine <=> NADH + H+ + L-Aspartate4-semialdehyde in the cytosol. L-Homoserine:NAD+ oxidoreductase (EC 1.1.1.3), encoded by AUO94_RS13305.
- NADP + L-Homoserine <=> NADPH + H+ + L-Aspartate4-semialdehyde in the cytosol. L-Homoserine:NADP+ oxidoreductase (EC 1.1.1.3), encoded by AUO94_RS13305.
- ATP + Glycerate <=> ADP + H+ + 3-Phosphoglycerate in the cytosol. ATP:(R)-glycerate 3-phosphotransferase (EC 2.7.1.31), encoded by AUO94_RS04980.
- NAD + 3-Phosphoglycerate <=> NADH + H+ + 3-Phosphonooxypyruvate in the cytosol. 3-Phospho-D-glycerate:NAD+ 2-oxidoreductase (EC 1.1.1.95), encoded by AUO94_RS11565 and AUO94_RS11165.
- ATP + L-Homoserine <=> ADP + H+ + O-Phospho-L-homoserine in the cytosol. ATP:L-homoserine O-phosphotransferase (EC 2.7.1.39), encoded by AUO94_RS13315.
- H2O + O-Phospho-L-homoserine => Phosphate + L-Threonine in the cytosol. O-phospho-L-homoserine phosphate-lyase (adding water;L-threonine-forming) (EC 4.2.3.1, 4.2.99.2), encoded by AUO94_RS13310.
- L-Threonine => NH3 + 2-Oxobutyrate in the cytosol. L-threonine ammonia-lyase (2-oxobutanoate-forming) (EC 4.3.1.19), encoded by AUO94_RS06920 or AUO94_RS00725.
- NAD + L-Threonine <=> NADH + H+ + L-2-Amino-acetoacetate in the cytosol. L-Threonine:NAD+ oxidoreductase (EC 1.1.1.103), encoded by AUO94_RS11820.
- Acetyl-CoA + Glycine <=> CoA + L-2-Amino-acetoacetate in the cytosol. Acetyl-CoA:glycine C-acetyltransferase (EC 2.3.1.29), encoded by AUO94_RS11790.
- L-Threonine <=> Glycine + Acetaldehyde in the cytosol. L-threonine acetaldehyde-lyase (glycine-forming) (EC 4.1.2.5), encoded by AUO94_RS13040.
- H2O + Glycine + 5-10-Methylenetetrahydrofolate <=> L-Serine + Tetrahydrofolate in the cytosol. 5,10-Methylenetetrahydrofolate:glycine hydroxymethyltransferase (EC 2.1.2.1), encoded by AUO94_RS12115.
- L-Serine => NH3 + Pyruvate in the cytosol. L-serine ammonia-lyase (EC 4.2.1.13, 4.3.1.17, 4.3.1.19), encoded by AUO94_RS14595 and AUO94_RS14590.
- Pyruvate + L-Serine <=> L-Alanine + Hydroxypyruvate in the cytosol. L-Serine:pyruvate aminotransferase (EC 2.6.1.51), encoded by AUO94_RS06180.
- L-Serine + Indoleglycerol phosphate => H2O + L-Tryptophan + Glyceraldehyde3-phosphate in the cytosol. L-serine hydro-lyase [adding 1-C-(indol-3-yl)glycerol 3-phosphate; L-tryptophan and glyceraldehyde-3-phosphate-forming] (EC 4.2.1.20), encoded by AUO94_RS06380 and AUO94_RS06375.
- Tetrahydrofolate + S-Aminomethyldihydrolipoylprotein => NH3 + 5-10-Methylenetetrahydrofolate + Dihydrolipolprotein in the cytosol. S-aminomethyldihydrolipoylprotein:(6S)-tetrahydrofolate aminomethyltransferase (ammonia-forming) (EC 2.1.2.10), encoded by AUO94_RS01075 and AUO94_RS03180.
- NAD + Dihydrolipolprotein <=> NADH + H+ + Lipoylprotein in the cytosol. dihydrolipoylprotein:NAD+ oxidoreductase (EC 1.8.1.4), encoded by AUO94_RS03180 or (AUO94_RS01065 and AUO94_RS01070 and AUO94_RS03180).
- Glycine + H+ + Lipoylprotein => CO2 + S-Aminomethyldihydrolipoylprotein in the cytosol. glycine:lipoylprotein oxidoreductase (decarboxylating and acceptor-aminomethylating) (EC 1.4.4.2), encoded by AUO94_RS01065 or AUO94_RS01070.
- H2O + phosphoserine => Phosphate + L-Serine in the cytosol. O-phospho-L-serine phosphohydrolase (EC 3.1.3.3), encoded by AUO94_RS06045 or AUO94_RS13265.
- H2O + Cystathionine => NH3 + L-Cysteine + 2-Oxobutyrate in the cytosol. L-cystathionine cysteine-lyase (deaminating; 2-oxobutanoate-forming) (EC 4.4.1.1), encoded by AUO94_RS11785.
- D-Serine => NH3 + Pyruvate in the cytosol. D-serine ammonia-lyase (EC 4.3.1.18), encoded by AUO94_RS14485.

Genes: AUO94_RS14595, AUO94_RS14590, AUO94_RS03180, AUO94_RS01065, AUO94_RS01070, AUO94_RS01955, AUO94_RS13300, AUO94_RS04980, AUO94_RS12115, AUO94_RS13305, AUO94_RS14850, AUO94_RS06920, AUO94_RS00725, AUO94_RS06180, AUO94_RS13315, AUO94_RS06045, AUO94_RS13265, AUO94_RS13310, AUO94_RS11565, AUO94_RS11165, AUO94_RS01075, AUO94_RS11820, AUO94_RS11785, AUO94_RS14485, AUO94_RS13040, AUO94_RS06380, AUO94_RS06375, AUO94_RS11790